One subsystem of Path2Models BMID000000142118, a genome-scale metabolic model of Sinorhizobium meliloti GR4: 22 reactions and 31 genes.
The model assigns no subsystems; reactions are grouped by the KEGG pathway of their KEGG reaction, so a group may be only a fragment of its pathway. Arrows are two-way because the pipeline did not curate directions.

- D-fructofuranose 1,6-bisphosphate(4-) <=> D-glyceraldehyde 3-phosphate + glycerone phosphate in the intracellular. D-fructose-1,6-bisphosphate D-glyceraldehyde-3-phosphate-lyase (glycerone-phosphate-forming) (EC 4.1.2.13), encoded by C770_GR4Chr2892 or C770_RS29315 or C770_RS32700.
- H(+) + NADH(2-) + 3-phosphonato-D-glyceroyl phosphate(4-) <=> D-glyceraldehyde 3-phosphate + NAD(+) + phosphate in the intracellular. D-glyceraldehyde-3-phosphate:NAD+ oxidoreductase (phosphorylating) (EC 1.2.1.12, 1.2.1.13, 1.2.1.59), encoded by C770_GR4Chr2889.
- glycerone phosphate <=> D-glyceraldehyde 3-phosphate in the intracellular. D-glyceraldehyde-3-phosphate aldose-ketose-isomerase (EC 5.3.1.1), encoded by C770_GR4Chr1458 or C770_GR4Chr2284.
- sedoheptulose 7-phosphate(2-) + D-glyceraldehyde 3-phosphate <=> D-xylulose 5-phosphate(2-) + D-ribose 5-phosphate in the intracellular. Sedoheptulose-7-phosphate:D-glyceraldehyde-3-phosphate glycolaldehyde transferase (EC 2.2.1.1), encoded by C770_GR4Chr1739 or C770_GR4Chr1740 or C770_GR4Chr2671 or C770_GR4Chr2888 or C770_RS32695.
- D-ribulose 5-phosphate(2-) <=> D-ribose 5-phosphate in the intracellular. D-ribose-5-phosphate aldose-ketose-isomerase (EC 5.3.1.20, 5.3.1.6), encoded by C770_GR4Chr1911 or C770_GR4Chr2283 or C770_RS31860.
- D-xylulose 5-phosphate(2-) <=> D-ribulose 5-phosphate(2-) in the intracellular. D-Ribulose-5-phosphate 3-epimerase (EC 5.1.3.1), encoded by C770_GR4Chr1807 or C770_RS32720.
- H(+) + D-ribulose 1,5-bisphosphate(4-) + ADP <=> D-ribulose 5-phosphate(2-) + ATP in the intracellular. ATP:D-ribulose-5-phosphate 1-phosphotransferase (EC 2.7.1.19), encoded by C770_RS32690.
- D-xylulose 5-phosphate(2-) + D-erythrose 4-phosphate(2-) <=> D-glyceraldehyde 3-phosphate + beta-D-fructofuranose 6-phosphate(2-) in the intracellular. D-Fructose 6-phosphate:D-glyceraldehyde-3-phosphate glycolaldehyde transferase (EC 2.2.1.1), encoded by C770_GR4Chr1739 or C770_GR4Chr1740 or C770_GR4Chr2671 or C770_GR4Chr2888 or C770_RS32695.
- H(+) + 3-phosphonato-D-glyceroyl phosphate(4-) + NADPH <=> NADP(+) + D-glyceraldehyde 3-phosphate + phosphate in the intracellular. D-glyceraldehyde-3-phosphate:NADP+ oxidoreductase (phosphorylating) (EC 1.2.1.13, 1.2.1.59), encoded by C770_GR4Chr2889.
- CO(2) + pyruvate + NADPH <=> NADP(+) + (S)-malate in the intracellular. (S)-Malate:NADP+ oxidoreductase(oxaloacetate-decarboxylating) (EC 1.1.1.38, 1.1.1.39, 1.1.1.40, 4.1.1.3), encoded by C770_GR4Chr0403 or C770_GR4Chr1892.
- H(+) + NADH(2-) + oxaloacetate <=> NAD(+) + (S)-malate in the intracellular. (S)-malate:NAD+ oxidoreductase (EC 1.1.1.299, 1.1.1.37, 1.1.1.38), encoded by C770_GR4Chr3193.
- NAD(+) + (S)-malate <=> NADH(2-) + CO(2) + pyruvate in the intracellular. (S)-malate:NAD+ oxidoreductase (decarboxylating) (EC 1.1.1.38, 1.1.1.39, 1.1.1.40, 4.1.1.3), encoded by C770_GR4Chr0403 or C770_GR4Chr1892.
- CO(2) + ADP + phosphoenolpyruvate <=> ATP + oxaloacetate in the intracellular. ATP:oxaloacetate carboxy-lyase (transphosphorylating;phosphoenolpyruvate-forming) (EC 4.1.1.49), encoded by C770_GR4Chr0045.
- oxaloacetate + L-glutamate <=> 2-oxoglutarate + L-aspartate(1-) in the intracellular. L-Aspartate:2-oxoglutarate aminotransferase (EC 2.6.1.1), encoded by C770_GR4Chr2430 or C770_GR4Chr3382.
- pyruvate + L-glutamate <=> 2-oxoglutarate + L-alanine zwitterion in the intracellular. L-Alanine:2-oxoglutarate aminotransferase (EC 2.6.1.2), encoded by C770_GR4Chr1661 or C770_RS21675 or C770_GR4Chr2430 or C770_GR4Chr3382.
- H(+) + oxaloacetate + phosphate <=> CO(2) + H2O + phosphoenolpyruvate in the intracellular. phosphate:oxaloacetate carboxy-lyase (adding phosphate;phosphoenolpyruvate-forming) (EC 4.1.1.31), encoded by C770_GR4Chr0045.
- 2 H(+) + 2 3-phospho-D-glycerate <=> D-ribulose 1,5-bisphosphate(4-) + CO(2) + H2O in the intracellular. 3-phospho-D-glycerate carboxy-lyase (dimerizing; D-ribulose-1,5-bisphosphate-forming) (EC 4.1.1.39), encoded by C770_RS31750 or rbcL or C770_RS32710.
- pyruvate + ATP + phosphate <=> H(+) + diphosphate(3-) + AMP + phosphoenolpyruvate in the intracellular. ATP:pyruvate,phosphate phosphotransferase (EC 2.7.9.1), encoded by C770_GR4Chr0932.
- H(+) + oxaloacetate + NADPH <=> NADP(+) + (S)-malate in the intracellular. (S)-malate:NADP+ oxidoreductase (EC 1.1.1.299, 1.1.1.82), encoded by C770_GR4Chr3193.
- H2O + D-fructofuranose 1,6-bisphosphate(4-) <=> beta-D-fructofuranose 6-phosphate(2-) + phosphate in the intracellular. D-Fructose-1,6-bisphosphate 1-phosphohydrolase (EC 3.1.3.11), encoded by C770_RS32685.
- D-erythrose 4-phosphate(2-) + glycerone phosphate <=> sedoheptulose 1,7-bisphosphate(4-) in the intracellular. Sedoheptulose 1,7-bisphosphate D-glyceraldehyde-3-phosphate-lyase (EC 4.1.2.-, 4.1.2.13), encoded by C770_GR4Chr2892 or C770_RS29315 or C770_RS32700.
- 3-phosphonato-D-glyceroyl phosphate(4-) + ADP <=> 3-phospho-D-glycerate + ATP in the intracellular. ATP:3-phospho-D-glycerate 1-phosphotransferase (EC 2.7.2.3), encoded by C770_GR4Chr2891.

Genes: C770_GR4Chr2892, C770_RS29315, C770_RS32700, C770_GR4Chr2889, C770_GR4Chr1458, C770_GR4Chr2284, C770_RS32685, C770_GR4Chr2891, C770_GR4Chr0045, C770_GR4Chr3193, C770_GR4Chr1739, C770_GR4Chr1740, C770_GR4Chr2671, C770_GR4Chr2888, C770_RS32695, C770_GR4Chr1911, C770_GR4Chr2283, C770_RS31860, C770_GR4Chr1807, C770_RS32720, C770_GR4Chr2430, C770_GR4Chr3382, C770_GR4Chr0932, C770_GR4Chr0403, C770_GR4Chr1892, C770_RS32690, C770_RS31750, rbcL, C770_RS32710, C770_GR4Chr1661, C770_RS21675

Subsystem: Carbon fixation in photosynthetic organisms